One subsystem of Andres (Talon-Jost/SynCom), a genome-scale metabolic model of an organism or community that the file does not name: 23 reactions and 12 genes.

- NAD + L-Malate <=> H+ + NADH + Oxaloacetate in the cytosol. (S)-malate:NAD+ oxidoreductase (EC 1.1.1.37), no gene assigned.
- H2O + Acetyl-CoA + Oxaloacetate => H+ + CoA + Citrate in the cytosol. acetyl-CoA:oxaloacetate C-acetyltransferase (thioester-hydrolysing) (EC 2.3.3.3, 2.3.3.16, 2.3.3.1, 4.1.3.7), encoded by gnl_DSMZ_unitig_0_quiver_consensus_2026772_2027866.
- Citrate <=> Isocitrate in the cytosol. citrate hydroxymutase (EC 4.2.1.3, 4.2.1.4), encoded by gnl_DSMZ_unitig_0_quiver_consensus_2027995_2030502.
- NAD + Isocitrate => CO2 + NADH + 2-Oxoglutarate in the cytosol. Isocitrate:NAD+ oxidoreductase (decarboxylating) (EC 1.1.1.87, 1.1.1.286), encoded by gnl_DSMZ_unitig_0_quiver_consensus_4193480_4192416.
- Isocitrate <=> H2O + cis-Aconitate in the cytosol. isocitrate hydro-lyase (cis-aconitate-forming) (EC 4.2.1.3, 4.2.1.4), encoded by gnl_DSMZ_unitig_0_quiver_consensus_2027995_2030502.
- Citrate <=> H2O + cis-Aconitate in the cytosol. citrate hydro-lyase (cis-aconitate-forming) (EC 4.2.1.3, 4.2.1.4), encoded by gnl_DSMZ_unitig_0_quiver_consensus_2027995_2030502.
- D-threo-Isocitric acid <=> H2O + cis-Aconitate in the cytosol. isocitrate hydro-lyase (cis-aconitate-forming) (EC 4.2.1.3, 4.2.1.4), encoded by gnl_DSMZ_unitig_0_quiver_consensus_2027995_2030502.
- D-erythro-Isocitric acid <=> H2O + cis-Aconitate in the cytosol. isocitrate hydro-lyase (cis-aconitate-forming) (EC 4.2.1.3, 4.2.1.4), encoded by gnl_DSMZ_unitig_0_quiver_consensus_2027995_2030502.
- Citrate <=> D-threo-Isocitric acid in the cytosol. citrate hydroxymutase (EC 4.2.1.3, 4.2.1.4), encoded by gnl_DSMZ_unitig_0_quiver_consensus_2027995_2030502.
- Citrate <=> D-erythro-Isocitric acid in the cytosol. citrate hydroxymutase (EC 4.2.1.3, 4.2.1.4), encoded by gnl_DSMZ_unitig_0_quiver_consensus_2027995_2030502.
- L-Malate <=> H2O + Fumarate in the cytosol. (S)-malate hydro-lyase (fumarate-forming) (EC 4.2.1.2), encoded by gnl_DSMZ_unitig_0_quiver_consensus_1055339_1056694 or gnl_DSMZ_unitig_0_quiver_consensus_4995186_4996556 or gnl_DSMZ_unitig_0_quiver_consensus_5563917_5565257 or gnl_DSMZ_unitig_0_quiver_consensus_6948567_6949952.
- Fumarate + Menaquinol 8 => Succinate + Menaquinone 8 in the cytosol. fumarate reductase (EC 1.3.5.1), encoded by gnl_DSMZ_unitig_0_quiver_consensus_1882516_1882881 or gnl_DSMZ_unitig_0_quiver_consensus_1882894_1884657 or gnl_DSMZ_unitig_0_quiver_consensus_1884676_1885365.
- ATP + CoA + Succinate <=> Phosphate + ADP + Succinyl-CoA in the cytosol. Succinate:CoA ligase (ADP-forming) (EC 6.2.1.5), encoded by gnl_DSMZ_unitig_0_quiver_consensus_1891498_1892661 and gnl_DSMZ_unitig_0_quiver_consensus_1892664_1893524.
- CoA + GTP + Succinate => Phosphate + GDP + Succinyl-CoA in the cytosol. Succinate:CoA ligase (GDP-forming) (EC 6.2.1.4), encoded by gnl_DSMZ_unitig_0_quiver_consensus_1891498_1892661 and gnl_DSMZ_unitig_0_quiver_consensus_1892664_1893524.
- CoA + Succinate + ITP => Phosphate + Succinyl-CoA + IDP in the cytosol. Succinate:CoA ligase (IDP-forming) (EC 6.2.1.4), encoded by gnl_DSMZ_unitig_0_quiver_consensus_1891498_1892661 and gnl_DSMZ_unitig_0_quiver_consensus_1892664_1893524.
- H+ + CoA + ITP + Itaconate <=> Phosphate + IDP + Itaconyl-CoA in the cytosol. Itaconate:CoA ligase (IDP-forming) (EC 6.2.1.4), encoded by gnl_DSMZ_unitig_0_quiver_consensus_1891498_1892661 and gnl_DSMZ_unitig_0_quiver_consensus_1892664_1893524.
- H+ + ATP + CoA + Itaconate <=> Phosphate + ADP + Itaconyl-CoA in the cytosol. Itaconate:CoA ligase (ADP-forming) (EC 6.2.1.5), encoded by gnl_DSMZ_unitig_0_quiver_consensus_1891498_1892661 and gnl_DSMZ_unitig_0_quiver_consensus_1892664_1893524.
- H+ + CoA + GTP + Itaconate <=> Phosphate + GDP + Itaconyl-CoA in the cytosol. Itaconate:CoA ligase (GDP-forming) (EC 6.2.1.4), encoded by gnl_DSMZ_unitig_0_quiver_consensus_1891498_1892661 and gnl_DSMZ_unitig_0_quiver_consensus_1892664_1893524.
- Succinate + Ubiquinone-8 => Fumarate + Ubiquinol-8 in the cytosol. fumarate reductase complex (i.e. FRD, involved in anaerobic respiration, repressed in aerobic respiration) (EC 1.3.5.1), encoded by gnl_DSMZ_unitig_0_quiver_consensus_1882516_1882881 or gnl_DSMZ_unitig_0_quiver_consensus_1882894_1884657 or gnl_DSMZ_unitig_0_quiver_consensus_1884676_1885365.
- Fumarate + 2-Demethylmenaquinol 8 => Succinate + 2-Demethylmenaquinone 8 in the cytosol. fumarate reductase (EC 1.3.5.1), encoded by gnl_DSMZ_unitig_0_quiver_consensus_1882516_1882881 or gnl_DSMZ_unitig_0_quiver_consensus_1882894_1884657 or gnl_DSMZ_unitig_0_quiver_consensus_1884676_1885365.
- Succinate + Ubiquinone-6 => Fumarate + Ubiquinol-6 in the cytosol. Succinic dehydrogenase (EC 1.3.5.1), encoded by gnl_DSMZ_unitig_0_quiver_consensus_1882516_1882881 or gnl_DSMZ_unitig_0_quiver_consensus_1882894_1884657 or gnl_DSMZ_unitig_0_quiver_consensus_1884676_1885365.
- Fumarate [cytosol] + mql7 [extracellular space] <=> Succinate [cytosol] + Menaquinone 7 [extracellular space]. succinate dehydrogenase (menaquinol 7:0 proton) (EC 1.3.5.1), encoded by gnl_DSMZ_unitig_0_quiver_consensus_1882516_1882881 or gnl_DSMZ_unitig_0_quiver_consensus_1882894_1884657 or gnl_DSMZ_unitig_0_quiver_consensus_1884676_1885365.
- Fumarate [cytosol] + methymenaquinol 7 [extracellular space] => Succinate [cytosol] + methylmenaquinone 7 [extracellular space]. succinate dehydrogenase (methylmenaquinol 7: 0proton) (EC 1.3.5.1), encoded by gnl_DSMZ_unitig_0_quiver_consensus_1882516_1882881 or gnl_DSMZ_unitig_0_quiver_consensus_1882894_1884657 or gnl_DSMZ_unitig_0_quiver_consensus_1884676_1885365.

Subsystem: TCA cycle III (animals)